glycolysis IV (plant cytosol) in Stanieria cyanosphaera
Subsystem of Stanieria-Cyanosphaera (paromita98/RECONSTRUCTION-OF-GENOME-SCALE-METABOLIC-MODEL), a genome-scale metabolic model of Stanieria cyanosphaera. It holds 37 reactions and 10 genes.

reaction | equation | compartment | EC | gene rule | PMID
2-phospho-D-glycerate hydro-lyase (phosphoenolpyruvate-forming) | 2-Phospho-D-glycerate <=> H2O + Phosphoenolpyruvate | cytosol | 4.2.1.11 | NC_019748_1_716775_718037 | -
ATP:pyruvate 2-O-phosphotransferase | H+ + ADP + Phosphoenolpyruvate => Pyruvate + ATP | cytosol | 2.7.1.40 | NC_019748_1_1276876_1275155 or NC_019748_1_433252_431846 | -
GTP:pyruvate 2-O-phosphotransferase | H+ + Phosphoenolpyruvate + GDP => Pyruvate + GTP | cytosol | 2.7.1.40 | NC_019748_1_1276876_1275155 or NC_019748_1_433252_431846 | -
CTP:pyruvate 2-O-phosphotransferase | H+ + Phosphoenolpyruvate + CDP => Pyruvate + CTP | cytosol | 2.7.1.40 | NC_019748_1_1276876_1275155 or NC_019748_1_433252_431846 | -
CTP:D-fructose-6-phosphate 1-phosphotransferase | CTP + D-fructose-6-phosphate => H+ + CDP + D-fructose-1,6-bisphosphate | cytosol | 2.7.1.11 | NC_019748_1_637072_636005 | -
D-fructose-1,6-bisphosphate D-glyceraldehyde-3-phosphate-lyase (glycerone-phosphate-forming) | D-fructose-1,6-bisphosphate <=> Glycerone-phosphate + Glyceraldehyde3-phosphate | cytosol | 4.1.2.13, 4.1.2.7 | NC_019748_1_4813923_4814960 | -
D-glyceraldehyde-3-phosphate aldose-ketose-isomerase | Glyceraldehyde3-phosphate <=> Glycerone-phosphate | cytosol | 5.3.1.1 | NC_019748_1_310152_310874 | -
Sedoheptulose 1,7-bisphosphate D-glyceraldehyde-3-phosphate-lyase | Sedoheptulose 1,7-bisphosphate <=> Glycerone-phosphate + D-Erythrose4-phosphate | cytosol | 4.1.2.13, 4.1.2.7 | NC_019748_1_4813923_4814960 | -
D-Fructose 1-phosphate D-glyceraldehyde-3-phosphate-lyase | D-fructose-1-phosphate <=> Glycerone-phosphate + D-Glyceraldehyde | cytosol | 4.1.2.13, 4.1.2.7 | NC_019748_1_4813923_4814960 | -
beta-D-fructose-1,6-bisphosphate D-glyceraldehyde-3-phosphate-lyase (glycerone-phosphate-forming) | 1,6-di-O-phosphonato-beta-D-fructofuranose <=> Glycerone-phosphate + Glyceraldehyde3-phosphate | cytosol | 4.1.2.13, 4.1.2.7 | NC_019748_1_4813923_4814960 | -
D-glyceraldehyde 3-phosphate:NADP+ oxidoreductase | H2O + NADP + Glyceraldehyde3-phosphate => 2 H+ + 3-Phosphoglycerate + NADPH | cytosol | 1.2.1.9 | - | -
ATP:3-phospho-D-glycerate 1-phosphotransferase | 3-Phosphoglycerate + ATP <=> ADP + 1,3-Bisphospho-D-glycerate | cytosol | 2.7.2.3 | NC_019748_1_2772015_2773208 | -
D-Glyceraldehyde-3-phosphate:NAD+ oxidoreductase(phosphorylating) | Phosphate + NAD + Glyceraldehyde3-phosphate <=> H+ + NADH + 1,3-Bisphospho-D-glycerate | cytosol | 1.2.1.12 | NC_019748_1_268209_267211 or NC_019748_1_715552_716580 | -
2-Phospho-D-glycerate 2,3-phosphomutase | 2-Phospho-D-glycerate <=> 3-Phosphoglycerate | cytosol | 5.4.2.12 | NC_019748_1_3184955_3186481 | -
CTP:Sedoheptulose 7-phosphate 1-phosphotransferase | CTP + Sedoheptulose7-phosphate => H+ + CDP + Sedoheptulose 1,7-bisphosphate | cytosol | 2.7.1.11 | NC_019748_1_637072_636005 | -
CTP:D-Tagatose 6-phosphate 1-phosphotransferase | CTP + D-Tagatose 6-phosphate => H+ + CDP + D-Tagatose 1,6-biphosphate | cytosol | 2.7.1.11 | NC_019748_1_637072_636005 | -
CTP:D-fructose-6-phosphate 1-phosphotransferase | CTP + 6-O-phosphonato-beta-D-fructofuranose => H+ + CDP + 1,6-di-O-phosphonato-beta-D-fructofuranose | cytosol | 2.7.1.11 | NC_019748_1_637072_636005 | -
UTP:pyruvate 2-O-phosphotransferase | H+ + UDP + Phosphoenolpyruvate => Pyruvate + UTP | cytosol | 2.7.1.40 | NC_019748_1_1276876_1275155 or NC_019748_1_433252_431846 | -
UTP:D-fructose-6-phosphate 1-phosphotransferase | UTP + D-fructose-6-phosphate => H+ + UDP + D-fructose-1,6-bisphosphate | cytosol | 2.7.1.11 | NC_019748_1_637072_636005 | -
UTP:Sedoheptulose 7-phosphate 1-phosphotransferase | UTP + Sedoheptulose7-phosphate => H+ + UDP + Sedoheptulose 1,7-bisphosphate | cytosol | 2.7.1.11 | NC_019748_1_637072_636005 | -
UTP:D-Tagatose 6-phosphate 1-phosphotransferase | UTP + D-Tagatose 6-phosphate => H+ + UDP + D-Tagatose 1,6-biphosphate | cytosol | 2.7.1.11 | NC_019748_1_637072_636005 | -
UTP:D-fructose-6-phosphate 1-phosphotransferase | UTP + 6-O-phosphonato-beta-D-fructofuranose => H+ + UDP + 1,6-di-O-phosphonato-beta-D-fructofuranose | cytosol | 2.7.1.11 | NC_019748_1_637072_636005 | -
ITP:pyruvate 2-O-phosphotransferase | H+ + Phosphoenolpyruvate + IDP => Pyruvate + ITP | cytosol | 2.7.1.40 | NC_019748_1_1276876_1275155 or NC_019748_1_433252_431846 | -
ITP:D-fructose-6-phosphate 1-phosphotransferase | ITP + D-fructose-6-phosphate => H+ + IDP + D-fructose-1,6-bisphosphate | cytosol | 2.7.1.11 | NC_019748_1_637072_636005 | -
ITP:Sedoheptulose 7-phosphate 1-phosphotransferase | ITP + Sedoheptulose7-phosphate => H+ + IDP + Sedoheptulose 1,7-bisphosphate | cytosol | 2.7.1.11 | NC_019748_1_637072_636005 | -
ITP:D-Tagatose 6-phosphate 1-phosphotransferase | ITP + D-Tagatose 6-phosphate => H+ + IDP + D-Tagatose 1,6-biphosphate | cytosol | 2.7.1.11 | NC_019748_1_637072_636005 | -
ITP:D-fructose-6-phosphate 1-phosphotransferase | ITP + 6-O-phosphonato-beta-D-fructofuranose => H+ + IDP + 1,6-di-O-phosphonato-beta-D-fructofuranose | cytosol | 2.7.1.11 | NC_019748_1_637072_636005 | -
dATP:pyruvate 2-O-phosphotransferase | H+ + Phosphoenolpyruvate + dADP => Pyruvate + dATP | cytosol | 2.7.1.40 | NC_019748_1_1276876_1275155 or NC_019748_1_433252_431846 | -
dGTP:pyruvate 2-O-phosphotransferase | H+ + Phosphoenolpyruvate + dGDP => Pyruvate + dGTP | cytosol | 2.7.1.40 | NC_019748_1_1276876_1275155 or NC_019748_1_433252_431846 | -
NTP:pyruvate O2-phosphotransferase | H+ + Phosphoenolpyruvate + NDP => Pyruvate + NTP | cytosol | 2.7.1.40 | NC_019748_1_1276876_1275155 or NC_019748_1_433252_431846 | -
ATP:D-fructose-6-phosphate 1-phosphotransferase | ATP + D-fructose-6-phosphate => H+ + ADP + D-fructose-1,6-bisphosphate | cytosol | 2.7.1.11 | NC_019748_1_637072_636005 | -
diphosphate:D-fructose-6-phosphate 1-phosphotransferase | PPi + D-fructose-6-phosphate => Phosphate + H+ + D-fructose-1,6-bisphosphate | cytosol | 2.7.1.90 | NC_019748_1_637072_636005 | -
ATP:Sedoheptulose 7-phosphate 1-phosphotransferase | ATP + Sedoheptulose7-phosphate => H+ + ADP + Sedoheptulose 1,7-bisphosphate | cytosol | 2.7.1.11 | NC_019748_1_637072_636005 | -
ATP:D-tagatose-6-phosphate 1-phosphotransferase | ATP + D-Tagatose 6-phosphate => H+ + ADP + D-Tagatose 1,6-biphosphate | cytosol | 2.7.1.11 | NC_019748_1_637072_636005 | -
3-Phospho-D-erythronate hydro-lyase | 3-Phospho-D-erythronate <=> H2O + Phosphoenol-4-deoxy-3-tetrulosonate | cytosol | 4.2.1.11 | NC_019748_1_716775_718037 | -
diphosphate:beta-D-fructose-6-phosphate 1-phosphotransferase | PPi + 6-O-phosphonato-beta-D-fructofuranose => Phosphate + H+ + 1,6-di-O-phosphonato-beta-D-fructofuranose | cytosol | 2.7.1.90 | NC_019748_1_637072_636005 | -
ATP:D-fructose-6-phosphate 1-phosphotransferase | ATP + 6-O-phosphonato-beta-D-fructofuranose => H+ + ADP + 1,6-di-O-phosphonato-beta-D-fructofuranose | cytosol | 2.7.1.11 | NC_019748_1_637072_636005 | -

Genes: NC_019748_1_1276876_1275155, NC_019748_1_433252_431846, NC_019748_1_716775_718037, NC_019748_1_637072_636005, NC_019748_1_310152_310874, NC_019748_1_268209_267211, NC_019748_1_715552_716580, NC_019748_1_4813923_4814960, NC_019748_1_2772015_2773208, NC_019748_1_3184955_3186481